Ubiquinone and other terpenoid-quinone biosynthesis in Corynebacterium pseudotuberculosis (strain 1002)
Subsystem of Path2Models BMID000000142221, a genome-scale metabolic model of Corynebacterium pseudotuberculosis (strain 1002). It holds 12 reactions and 10 genes.
The model assigns no subsystems; reactions are grouped by the KEGG pathway of their KEGG reaction, so a group may be only a fragment of its pathway. Arrows are two-way because the pipeline did not curate directions.

1. 4-(2-carboxyphenyl)-4-oxobutanoyl-CoA dehydratase (cyclizing), EC 4.1.3.36
   H2O + 1,4-dihydroxy-2-naphthoyl-CoA(4-) <=> H(+) + 4-(2'-carboxyphenyl)-4-oxobutyryl-CoA  (intracellular)
   Genes: Cp1002_0296

2. O-Succinylbenzoate:CoA ligase (AMP-forming), EC 6.2.1.26
   diphosphate(3-) + AMP + 4-(2'-carboxyphenyl)-4-oxobutyryl-CoA <=> CoA + 2-succinatobenzoate + ATP  (intracellular)
   Genes: Cp1002_0295

3. (1R,6R)-6-hydroxy-2-succinylcyclohexa-2,4-diene-1-carboxylate hydrolyase (2-succinylbenzoate-forming), EC 4.2.1.113
   2-succinatobenzoate + H2O <=> (1R,6R)-2-(3-carboxylatopropanoyl)-6-hydroxycyclohexa-2,4-diene-1-carboxylate  (intracellular)
   Genes: Cp1002_0298

4. chorismate hydroxymutase, EC 5.4.4.2, 5.4.99.6
   chorismate(2-) <=> isochorismate(2-)  (intracellular)
   Genes: Cp1002_0900

5. 2-succinyl-5-enolpyruvyl-6-hydroxy-3-cyclohexene-1-carboxylate synthase, EC 2.2.1.9
   H(+) + 2-oxoglutarate + isochorismate(2-) <=> CO(2) + 2-succinyl-5-enolpyruvyl-6-hydroxy-3-cyclohexene-1-carboxylate  (intracellular)
   Genes: Cp1002_0299

6. all-trans-polyprenyl diphosphate:1,4-dihydroxy-2-naphthoate polyprenyltransferase, EC 2.5.1.74
   1,4-dihydroxy-2-naphthoate + all-trans-Octaprenyl diphosphate <=> diphosphate(3-) + CO(2) + 2-Demethylmenaquinone  (intracellular)
   Genes: Cp1002_0294

7. S-adenosyl-L-methione:demethylmenaquinone methyltransferase, EC 2.1.1.163
   H(+) + S-adenosyl-L-homocysteine + Menaquinone <=> S-adenosyl-L-methionine + 2-Demethylmenaquinone  (intracellular)
   Genes: Cp1002_0302

8. R06859, EC 2.1.1.163
   H(+) + Phylloquinone + S-adenosyl-L-homocysteine <=> S-adenosyl-L-methionine + demethylphylloquinone  (intracellular)
   Genes: Cp1002_0302

9. R06858, EC 2.5.1.-
   1,4-dihydroxy-2-naphthoate + Phytyl diphosphate <=> diphosphate(3-) + CO(2) + demethylphylloquinone  (intracellular)
   Genes: Cp1002_0294

10. R08774, EC 2.1.1.201
   S-adenosyl-L-homocysteine + 2-Polyprenyl-3-methyl-6-methoxy-1,4-benzoquinone <=> S-adenosyl-L-methionine + 2-Polyprenyl-6-methoxy-1,4-benzoquinone  (intracellular)
   Genes: Cp1002_0302

11. methyltransferase, EC 2.1.1.163, 2.1.1.201
   H(+) + S-adenosyl-L-homocysteine + 2-Octaprenyl-3-methyl-6-methoxy-1,4-benzoquinone <=> S-adenosyl-L-methionine + 6-methoxy-2-octaprenyl-1,4-benzoquinone  (intracellular)
   Genes: Cp1002_0302

12. L-tyrosine:2-oxoglutarate aminotransferase, EC 2.6.1.1, 2.6.1.5, 2.6.1.57, 2.6.1.9
   2-oxoglutarate + L-tyrosine zwitterion <=> 3-(4-hydroxyphenyl)pyruvate + L-glutamate  (intracellular)
   Genes: Cp1002_0119 or Cp1002_1358 or Cp1002_1489